One subsystem of 1674828.0 (lanl/friendlyNets), a genome-scale metabolic model of Bacteroidales bacterium Bact_14: 8 reactions and 9 genes.
The model file names no subsystems; reactions are grouped by the subsystem or pathway that their identifiers have in BiGG, VMH, KEGG or MetaCyc, so a group may be only a fragment of its pathway.

1. (S)-malate:NAD+ oxidoreductase, EC 1.1.1.299, 1.1.1.37
   L-Malate + NAD <-> NADH + Oxaloacetate + H+  (cytosol)
   Genes: MDA3822586.1

2. acetyl-CoA:oxaloacetate C-acetyltransferase (thioester-hydrolysing), EC 2.3.3.1, 2.3.3.16, 2.3.3.3
   H2O + Acetyl-CoA + Oxaloacetate -> CoA + H+ + Citrate  (cytosol)
   Genes: MDA3821017.1 or MDA3821109.1

3. citrate hydro-lyase (cis-aconitate-forming), EC 4.2.1.3, 4.2.1.4
   Citrate <-> H2O + cis-Aconitate  (cytosol)
   Genes: MDA3821240.1 or MDA3823252.1

4. isocitrate hydro-lyase (cis-aconitate-forming), EC 4.2.1.3
   Isocitrate <-> cis-Aconitate + H2O  (cytosol)
   Genes: MDA3821240.1 or MDA3823252.1

5. Succinate:CoA ligase (ADP-forming), EC 6.2.1.5
   ATP + CoA + Succinate -> Succinyl-CoA + ADP + Phosphate  (cytosol)
   Genes: MDA3823080.1

6. 2-oxoglutarate:ferredoxin oxidoreductase (decarboxylating), EC 1.2.7.3
   CoA + 2-Oxoglutarate + 2 Oxidizedferredoxin -> CO2 + H+ + Succinyl-CoA + 2 Reducedferredoxin  (cytosol)
   Genes: MDA3823816.1 or MDA3823816.1 or MDA3823817.1

7. 3-Carboxy-1-hydroxypropyl-ThPP:lipoamde, EC 1.2.4.2
   3-Carboxy-1-hydroxypropyl-ThPP + Lipoamide <-> S-Succinyldihydrolipoamide + TPP  (cytosol)
   Genes: MDA3821465.1

8. 2-Oxoglutarate:Thiamin diphosphate 2-oxidoreductase(decarboxylating, EC 1.2.4.2
   2-Oxoglutarate + TPP + H+ -> CO2 + 3-Carboxy-1-hydroxypropyl-ThPP  (cytosol)
   Genes: MDA3821465.1

Subsystem: Citrate cycle (TCA cycle)